Generated from BioCyc Pathway/Genome Database (ErlonMendes/Engenharia-Quimica-MATLAB): peptidoglycan recycling I
Organism: Clostridium acetobutylicum ATCC 824
6 reactions and 2 genes.

- GlcNAc-1,6-anhMurNAc-L-Ala-gamma-D-Glu-DAP-D-Ala + H2O -> N-acetyl-beta-D-glucosamine(anhydrous)-N-acetylmuramate + L-Ala-gamma-D-Glu-meso-DAP-D-Ala in the CCO-CYTOSOL. N-acetylmuramic acid L-alanine amidase (EC 3.5.1.28), encoded by CA_C2045.
- N-acetyl-beta-D-glucosamine(anhydrous)-N-acetylmuramate + H2O -> N-acetyl-beta-D-glucosamine + 1,6-anhydro-N-acetyl-beta-muramate in the CCO-CYTOSOL. RXN0-5226 (EC 3.2.1.52), no gene assigned.
- 1,6-anhydro-N-acetyl-beta-muramate + ATP + H2O -> H+ + N-acetyl-beta-muramate 6-phosphate + ADP in the CCO-CYTOSOL. ATP:1,6-anhydro-N-acetyl-beta-muramate 6-phosphotransferase (EC 2.7.1.170), no gene assigned.
- N-acetyl-beta-muramate 6-phosphate + H2O -> N-acetyl-D-glucosamine 6-phosphate + (R)-lactate in the CCO-CYTOSOL. MurNAc-6-P etherase (EC 4.2.1.126), encoded by CA_C0175.
- L-Ala-gamma-D-Glu-meso-DAP-D-Ala + H2O -> L-alanyl-gamma-D-glutamyl-meso-diaminopimelate + D-alanine in the CCO-CYTOSOL. L-lysyl-D-alanine carboxypeptidase (EC 3.4.17.13), no gene assigned.
- UDP-N-alpha-D-acetylmuramate + L-alanyl-gamma-D-glutamyl-meso-diaminopimelate + ATP -> H+ + UDP-N-acetylmuramoyl-L-alanyl-gamma-D-glutamyl-meso-2,6-diaminopimelate + ADP + phosphate in the CCO-CYTOSOL. RXN0-2361 (EC 6.3.2.-), no gene assigned.

Genes: CA_C2045, CA_C0175